A KEGG organism pathway
Organism: Maribacter sp. MJ134 (Prokaryotes > Bacteria > Bacteroidota > Maribacter)
Projected from a reference pathway through KEGG orthologs, so not all of it need apply to this organism.
Only part of this genome's gene assignments is listed here.

Reaction sequence 1:
1) Acetyl-CoA <=> Acetyl phosphate. Acetyl-CoA + Orthophosphate <=> CoA + Acetyl phosphate (R00230, EC 2.3.1.8). Catalysed by phosphate acetyltransferase: EJ994_10865.
2) Acetyl phosphate <=> Acetate. ATP + Acetate <=> ADP + Acetyl phosphate (R00315, EC 2.7.2.1). Catalysed by acetate kinase: EJ994_10860.

Reaction sequence 2 (genes listed for only part of it):
1) Acetyl-CoA => Pyruvate. Reaction R01196 or R10866.
2) Pyruvate => Phosphoenolpyruvate. Reaction R00199 or R00206.
3) Phosphoenolpyruvate => Oxaloacetate. Orthophosphate + Oxaloacetate <=> H2O + Phosphoenolpyruvate + CO2 (R00345, EC 4.1.1.31). Catalysed by phosphoenolpyruvate carboxylase: EJ994_01460.
4) Oxaloacetate => (S)-Malate. (S)-Malate + NAD+ <=> Oxaloacetate + NADH + H+ (R00342, EC 1.1.1.37). Catalysed by malate dehydrogenase: EJ994_08685.
5) (S)-Malate <=> Fumarate. (S)-Malate <=> Fumarate + H2O (R01082, EC 4.2.1.2). Catalysed by fumarate hydratase, class II: fumC (EJ994_06235).
6) Fumarate <=> Succinate. Quinone + Succinate <=> Hydroquinone + Fumarate (R02164, EC 1.3.5.1). Catalysed by succinate dehydrogenase flavoprotein subunit: EJ994_12695; succinate dehydrogenase iron-sulfur subunit: EJ994_12700.
7) Succinate => Succinyl-CoA. ATP + Succinate + CoA <=> ADP + Orthophosphate + Succinyl-CoA (R00405, EC 6.2.1.5). Catalysed by succinyl-CoA synthetase alpha subunit: sucD (EJ994_05025); succinyl-CoA synthetase beta subunit: EJ994_08035.
8) Succinyl-CoA => 2-Oxoglutarate. Reaction R01197.
9) 2-Oxoglutarate => Isocitrate. Isocitrate + NADP+ <=> 2-Oxoglutarate + CO2 + NADPH + H+ (R00267, EC 1.1.1.42). Catalysed by isocitrate dehydrogenase: EJ994_02370, EJ994_03665.
10) Isocitrate => cis-Aconitate. Isocitrate <=> cis-Aconitate + H2O (R01900, EC 4.2.1.3). Catalysed by aconitate hydratase: EJ994_07535.
11) cis-Aconitate => Citrate. Citrate <=> cis-Aconitate + H2O (R01325, EC 4.2.1.3). Catalysed by aconitate hydratase: EJ994_07535.
12) Citrate => (3S)-Citryl-CoA. Reaction R01322.
13) (3S)-Citryl-CoA => Oxaloacetate + Acetyl-CoA. Reaction R00354.

Further reactions:
  Acetyl-CoA => Malonyl-CoA. ATP + Acetyl-CoA + HCO3- <=> ADP + Orthophosphate + Malonyl-CoA (R00742, EC 6.4.1.2). Catalysed by acetyl-CoA carboxylase, biotin carboxylase subunit: accC (EJ994_13685); acetyl-CoA carboxylase carboxyl transferase subunit alpha: EJ994_07330; acetyl-CoA carboxylase carboxyl transferase subunit beta: EJ994_00915; acetyl-CoA carboxylase biotin carboxyl carrier protein: accB (EJ994_13680).
  (S)-Methylmalonyl-CoA => (R)-Methylmalonyl-CoA. (R)-Methylmalonyl-CoA <=> (S)-Methylmalonyl-CoA (R02765, EC 5.1.99.1). Catalysed by methylmalonyl-CoA/ethylmalonyl-CoA epimerase: mce (EJ994_13530).
  (R)-Methylmalonyl-CoA <=> Succinyl-CoA (R00833, EC 5.4.99.2). Catalysed by methylmalonyl-CoA mutase: EJ994_11940, EJ994_11945.
  Acetoacetyl-CoA => Acetyl-CoA. 2 Acetyl-CoA <=> CoA + Acetoacetyl-CoA (R00238, EC 2.3.1.9). Catalysed by acetyl-CoA C-acetyltransferase: EJ994_02520.
  10-Formyltetrahydrofolate => 5,10-Methenyltetrahydrofolate. 5,10-Methenyltetrahydrofolate + H2O <=> 10-Formyltetrahydrofolate + H+ (R01655, EC 3.5.4.9). Catalysed by methylenetetrahydrofolate dehydrogenase (NADP+) / methenyltetrahydrofolate cyclohydrolase: EJ994_09005.
  5,10-Methenyltetrahydrofolate => 5,10-Methylenetetrahydrofolate. 5,10-Methylenetetrahydrofolate + NADP+ <=> 5,10-Methenyltetrahydrofolate + NADPH (R01220, EC 1.5.1.5). Catalysed by methylenetetrahydrofolate dehydrogenase (NADP+) / methenyltetrahydrofolate cyclohydrolase: EJ994_09005.
  5,10-Methylenetetrahydrofolate => 5-Methyltetrahydrofolate. 5-Methyltetrahydrofolate + NAD+ <=> 5,10-Methylenetetrahydrofolate + NADH + H+ (R07168, EC 1.5.1.54). Catalysed by methylenetetrahydrofolate reductase (NADH): metF (EJ994_00580).
  Acetate => Acetyl-CoA. ATP + Acetate + CoA <=> AMP + Diphosphate + Acetyl-CoA (R00235, EC 6.2.1.1). Catalysed by acetyl-CoA synthetase: acs (EJ994_06830).

Name of this pathway: Carbon fixation pathways in prokaryotes - Maribacter sp. MJ134
KEGG pathway mare00720
Class: Metabolism > Energy metabolism

Modules complete in this genome:
  Phosphate acetyltransferase-acetate kinase pathway, acetyl-CoA => acetate (M00579)
